A KEGG organism pathway
Organism: Haemophilus influenzae 86-028NP (nontypeable) (Prokaryotes > Bacteria > other Gammaproteobacteria > Haemophilus)
Projected from a reference pathway through KEGG orthologs, so not all of it need apply to this organism.

Reactions
- 3-Oxohexanoyl-CoA <=> Butanoyl-CoA + Acetyl-CoA. Acetyl-CoA + Butanoyl-CoA <=> CoA + 3-Oxohexanoyl-CoA (R01177, EC 2.3.1.9). Catalysed by acetyl-CoA C-acetyltransferase: atoB (NTHI0932).
- Acetoacetyl-CoA <=> Acetyl-CoA. 2 Acetyl-CoA <=> CoA + Acetoacetyl-CoA (R00238, EC 2.3.1.9). Catalysed by acetyl-CoA C-acetyltransferase: atoB.
- Hexadecanoic acid <=> Palmitoyl-CoA. ATP + Hexadecanoic acid + CoA <=> AMP + Palmitoyl-CoA + Diphosphate (R01280, EC 6.2.1.3). Catalysed by long-chain-fatty-acid---CoA ligase: NTHI0002, lcfA (NTHI0510).

Compounds on the reference map, across all species
CoA; Acetyl-CoA; Aldehyde; Butanoyl-CoA; Palmitoyl-CoA; Fatty acid; Primary alcohol; Acyl-carrier protein; Hexadecanoic acid; Acetoacetyl-CoA; Reduced rubredoxin; Oxidized rubredoxin; Glutarate; Hexadecanal; Glutaryl-CoA; Long-chain fatty acid; 1-Hexadecanol; Crotonoyl-CoA; (S)-3-Hydroxybutanoyl-CoA; Alkane; Lauroyl-CoA; Octanoyl-CoA; Tetradecanoyl-CoA; L-Palmitoylcarnitine; 2-trans-Dodecenoyl-CoA; omega-Hydroxy fatty acid; (R)-3-Hydroxybutanoyl-CoA; alpha-Hydroxy fatty acid; (S)-3-Hydroxyhexadecanoyl-CoA; 3-Oxopalmitoyl-CoA; (S)-3-Hydroxytetradecanoyl-CoA; 3-Oxotetradecanoyl-CoA; (S)-3-Hydroxydodecanoyl-CoA; 3-Oxododecanoyl-CoA; (S)-Hydroxydecanoyl-CoA; 3-Oxodecanoyl-CoA; (S)-3-Hydroxyoctanoyl-CoA; 3-Oxooctanoyl-CoA; (S)-Hydroxyhexanoyl-CoA; 3-Oxohexanoyl-CoA; Hexanoyl-CoA; trans-Hex-2-enoyl-CoA; trans-Hexadec-2-enoyl-CoA; trans-Tetradec-2-enoyl-CoA; Decanoyl-CoA; trans-Dec-2-enoyl-CoA; trans-Oct-2-enoyl-CoA; trans,cis-Lauro-2,6-dienoyl-CoA; cis,cis-3,6-Dodecadienoyl-CoA; Long-chain acyl-[acyl-carrier protein]

This pathway is Fatty acid degradation - Haemophilus influenzae 86-028NP (nontypeable).
KEGG pathway hit00071
Class: Metabolism > Lipid metabolism

Modules complete in this genome
- beta-Oxidation, acyl-CoA synthesis (M00086)

Related pathways
- Citrate cycle (TCA cycle); Fatty acid biosynthesis; Glycerolipid metabolism; Glyoxylate and dicarboxylate metabolism; Butanoate metabolism
